4-hydroxybenzoate biosynthesis I (eukaryotes) in Turicimonas muris
Subsystem of YL45 (AGStecher/OMM12-Resource), a genome-scale metabolic model of Turicimonas muris. It holds 4 reactions and 2 genes.

1. L-Tryptophan:2-oxoglutarate aminotransferase, EC 2.6.1.1, 2.6.1.57, 2.6.1.27
   2-Oxoglutarate + L-Tryptophan <-> L-Glutamate + Indolepyruvate  (cytosol)
   Genes: QQQ96120_1

2. 5-Hydroxy-L-tryptophan:2-oxoglutarate aminotransferase, EC 2.6.1.1, 2.6.1.57, 2.6.1.27
   2-Oxoglutarate + 5-Hydroxy-L-tryptophan <-> L-Glutamate + 5-Hydroxyindolepyruvate  (cytosol)
   Genes: QQQ96120_1

3. 4-hydroxybenzaldehyde:NAD+ oxidoreductase, EC 1.2.1.28
   H2O + NAD + p-Hydroxybenzaldehyde <-> 2 H+ + NADH + 4-Hydroxybenzoate  (cytosol)
   Genes: QQQ96963_1

4. 3-hydroxybenzaldehyde:NAD+ oxidoreductase, EC 1.2.1.28
   H2O + NAD + 3-Hydroxybenzaldehyde <-> 2 H+ + NADH + 3-Hydroxybenzoate  (cytosol)
   Genes: QQQ96963_1

Genes: QQQ96120_1, QQQ96963_1